SRR9220250.asm1 (Gibbons-Lab/2021_microbiome_course_data): Glutamate metabolism
Organism: an organism or community that the file does not name
7 reactions and 13 genes.
The model file names no subsystems; reactions are grouped by the subsystem or pathway that their identifiers have in BiGG, VMH, KEGG or MetaCyc, so a group may be only a fragment of its pathway.

- N-Acetyl-D-glucosamine 1-phosphate + H+ + UTP <-> Diphosphate + UDP-N-acetyl-D-galactosamine in the cytosol. UDP N acetylglucosamine diphosphorylase (EC 2.7.7.23), encoded by k141_18_10.
- ATP + L-Glutamate + Ammonium -> ADP + L-Glutamine + H+ + Phosphate in the cytosol. Glutamine synthetase (EC 6.3.1.2), encoded by k141_1_40 or k141_90_83.
- L-Glutamine + H2O -> L-Glutamate + Ammonium in the cytosol. Glutaminase (EC 1.4.1.13, 1.4.7.1, 3.5.1.2, 3.5.1.38, 4.3.3.6, 6.3.4.2, 6.3.5.2, 6.3.5.4, 6.3.5.5), encoded by k141_46_4 or k141_51_23 or k141_73_60 or k141_73_61 or (k141_90_151 and k141_90_152).
- L-Glutamate + H2O + NAD+ <-> 2-Oxoglutarate + H+ + NADH + Ammonium in the cytosol. Glutamate dehydrogenase  NAD (EC 1.4.1.2, 1.4.1.3, 1.4.1.4), encoded by k141_89_23.
- L-Glutamate + H2O + NADP+ <-> 2-Oxoglutarate + H+ + NADPH + Ammonium in the cytosol. Glutamate dehydrogenase (NADP) (EC 1.4.1.13, 1.4.1.3, 1.4.1.4), encoded by k141_89_23 or (k141_33_9 and k141_51_24).
- 2-Oxoglutarate + L-Glutamine + H+ + NADH -> 2 L-Glutamate + NAD+ in the cytosol. Glutamate synthase  NADH2 (EC 1.4.1.14), encoded by k141_27_25 or k141_51_23 or k141_51_24 or (k141_51_23 and k141_51_24).
- 2-Oxoglutarate + L-Glutamine + H+ + NADPH -> 2 L-Glutamate + NADP+ in the cytosol. Glutamate synthase (NADPH) (EC 1.4.1.13), encoded by k141_27_25 or k141_51_23 or k141_51_24 or (k141_33_9 and k141_51_24) or (k141_51_23 and k141_51_24).

Genes: k141_1_40, k141_90_83, k141_89_23, k141_33_9, k141_51_24, k141_46_4, k141_51_23, k141_73_60, k141_73_61, k141_90_151, k141_90_152, k141_27_25, k141_18_10